Fructose and mannose metabolism in Lactobacillus sp. HMSC061B07
Subsystem of Lactobacillus sp. HMSC061B07 (Tjmoutinho/Lactobacillus), a genome-scale metabolic model of Lactobacillus sp. HMSC061B07. It holds 9 reactions and 18 genes.
The model file names no subsystems; reactions are grouped by the subsystem or pathway that their identifiers have in BiGG, VMH, KEGG or MetaCyc, so a group may be only a fragment of its pathway.

1. rxn02313 (rxn02313_c), EC 1.1.1.-
   NADPH + H+ + L-Sorbose 1P <=> NADP + Sorbitol 6-phosphate  (cytosol)
   Genes: 1739373_._3_._peg_._2040

2. ATP:6-deoxy-L-galactose 1-phosphotransferase (rxn02262_c), EC 2.7.1.52
   ATP + L-Fucose <=> ADP + H+ + L-Fucose 1-phosphate  (cytosol)
   Genes: 1739373_._3_._peg_._1202

3. ATP:D-fructose 1-phosphotransferase (rxn00627_c), EC 2.7.1.3
   ATP + D-Fructose <=> ADP + H+ + D-fructose-1-phosphate  (cytosol)
   Genes: 1739373_._3_._peg_._55

4. ATP:D-fructose-1-phosphate 6-phosphotransferase (rxn01492_c), EC 2.7.1.56
   ATP + D-fructose-1-phosphate <=> ADP + H+ + D-fructose-1,6-bisphosphate  (cytosol)
   Genes: ((1739373_._3_._peg_._2282 or 1739373_._3_._peg_._2930) and 1739373_._3_._peg_._1202) or (1739373_._3_._peg_._2268 or 1739373_._3_._peg_._397)

5. D-Fructose 1-phosphate D-glyceraldehyde-3-phosphate-lyase (rxn01870_c), EC 4.1.2.13
   D-fructose-1-phosphate <=> Glycerone-phosphate + D-Glyceraldehyde  (cytosol)
   Genes: 1739373_._3_._peg_._1108 or 1739373_._3_._peg_._2047 or 1739373_._3_._peg_._2085 or 1739373_._3_._peg_._2159

6. L-Rhamnulose-1-phosphate lactaldehyde-lyase (rxn01621_c), EC 4.1.2.19
   L-Rhamnulose 1-phosphate <=> Glycerone-phosphate + L-Lactaldehyde  (cytosol)
   Genes: (1739373_._3_._peg_._1645 or 1739373_._3_._peg_._2910) or 1739373_._3_._peg_._1121

7. L-Rhamnose ketol-isomerase (rxn01761_c), EC 5.3.1.14
   L-Rhamnose <=> L-Rhamnulose  (cytosol)
   Genes: 1739373_._3_._peg_._2909 or 1739373_._3_._peg_._2909

8. ATP:L-rhamnulose 1-phosphotransferase (rxn02161_c), EC 2.7.1.5
   ATP + L-Rhamnulose <=> ADP + H+ + L-Rhamnulose 1-phosphate  (cytosol)
   Genes: 1739373_._3_._peg_._2907 or 1739373_._3_._peg_._2033

9. D-Mannose 6-phosphate 1,6-phosphomutase (rxn01329_c), EC 5.4.2.8
   D-mannose-6-phosphate <=> D-Mannose1-phosphate  (cytosol)
   Genes: 1739373_._3_._peg_._2338